One subsystem of Gut microbiome atlas model msp_0091, a genome-scale metabolic model of Prevotella sp. CAG:604 (metagenomic species pangenome msp_0091): 18 reactions.
The model file names no subsystems; reactions are grouped by the subsystem or pathway that their identifiers have in BiGG, VMH, KEGG or MetaCyc, so a group may be only a fragment of its pathway.

reaction | equation | compartment | EC | gene rule | PMID
L-Serine hydro-lyase (adding indoleglycerol-phosphate) | L-Serine + indol → H2O + L-Tryptophan | cytosol | 4.2.1.20 | - | -
L-Arogenate hydro-lyase (decarboxylating) | H+ + Pretyrosine → H2O + CO2 + L-Phenylalanine | cytosol | 4.2.1.51, 4.2.1.91 | - | -
Phosphoenolpyruvate:D-erythrose-4-phosphate | H2O + Phosphoenolpyruvate + D-Erythrose4-phosphate → Phosphate + H+ + DAHP | cytosol | 2.5.1.54, 4.1.2.15 | - | -
2-Dehydro-3-deoxy-D-arabino-heptonate 7-phosphate phosphate-lyase | DAHP → Phosphate + H+ + 5-Dehydroquinate | cytosol | 4.2.3.4, 4.6.1.3 | - | -
3-Dehydroquinate hydro-lyase | 5-Dehydroquinate → H2O + 3-Dehydroshikimate | cytosol | 4.2.1.10 | - | -
Shikimate:NADP+ 5-oxidoreductase | NADP + Shikimate ⇌ NADPH + H+ + 3-Dehydroshikimate | cytosol | 1.1.1.25, 1.1.1.282 | - | -
(1S,2R)-1-C-(indol-3-yl)glycerol 3-phosphate | Glyceraldehyde3-phosphate + indol → Indoleglycerol phosphate | cytosol | 4.1.2.8, 4.2.1.20 | - | -
ATP:shikimate 3-phosphotransferase | ATP + Shikimate → ADP + 3-phosphoshikimate | cytosol | 2.7.1.71 | - | -
Phosphoenolpyruvate:3-phosphoshikimate | Phosphoenolpyruvate + 3-phosphoshikimate ⇌ Phosphate + H+ + 5-O--1-Carboxyvinyl-3-phosphoshikimate | cytosol | 2.5.1.19 | - | -
5-O-(1-Carboxyvinyl)-3-phosphoshikimate phosphate-lyase | 5-O--1-Carboxyvinyl-3-phosphoshikimate → Phosphate + H+ + Chorismate | cytosol | 4.2.3.5 | - | -
Chorismate pyruvate-lyase (amino-accepting) | NH3 + Chorismate → H2O + Pyruvate + H+ + Anthranilate | cytosol | 4.1.3.27 | - | -
N-(5-Phospho-D-ribosyl)anthranilate:pyrophosphate | Anthranilate + PRPP → PPi + N-5-phosphoribosyl-anthranilate | cytosol | 2.4.2.18 | - | -
N-(5-Phospho-beta-D-ribosyl)anthranilate ketol-isomerase | N-5-phosphoribosyl-anthranilate ⇌ 1-(2-carboxyphenylamino)-1-deoxyribulose 5-phosphate | cytosol | 5.3.1.24 | - | -
1-(2-Carboxyphenylamino)-1-deoxy-D-ribulose-5-phosphate | H+ + 1-(2-carboxyphenylamino)-1-deoxyribulose 5-phosphate → H2O + CO2 + Indoleglycerol phosphate | cytosol | 4.1.1.48 | - | -
Chorismate pyruvate-lyase (amino-accepting) | L-Glutamine + Chorismate → Pyruvate + L-Glutamate + H+ + Anthranilate | cytosol | 4.1.3.27 | - | -
Chorismate pyruvatemutase | Chorismate → Prephenate | cytosol | 5.4.99.5 | - | -
Prephenate hydro-lyase (decarboxylating) | H+ + Prephenate → H2O + CO2 + Phenylpyruvate | cytosol | 4.2.1.51, 4.2.1.91 | - | -
Prephenate:NAD+ oxidoreductase(decarboxylating) | NAD + Prephenate → NADH + CO2 + p-hydroxyphenylpyruvate | cytosol | 1.3.1.12, 1.3.1.43, 1.3.1.52 | - | -

Subsystem: Phenylalanine, tyrosine and tryptophan biosynthesis